iJB785 (BioModels BIOMD0000001083): Biosynthesis of vancomycin group antibiotics
Organism: an unnamed organism
1 reaction and 1 gene.
The model assigns no subsystems; reactions are grouped by the KEGG pathway of their KEGG reaction, so a group may be only a fragment of its pathway.

- DTDPglucose -> DTDP-4-dehydro-6-deoxy-D-glucose + H2O in the cytosol. DTDPglucose 4,6-dehydratase (EC 4.2.1.46), encoded by SYNPCC7942_RS10645.